One carbon pool by folate in Flavobacterium johnsoniae (strain ATCC 17061 / DSM 2064 / UW101)
Subsystem of Path2Models BMID000000140637, a genome-scale metabolic model of Flavobacterium johnsoniae (strain ATCC 17061 / DSM 2064 / UW101). It holds 26 reactions and 25 genes.
The model assigns no subsystems; reactions are grouped by the KEGG pathway of their KEGG reaction, so a group may be only a fragment of its pathway. Arrows are two-way because the pipeline did not curate directions.

- (6R)-5,10-methylenetetrahydrofolate + dUMP <=> dTMP + dihydrofolate(2-) in the intracellular. 5,10-Methylenetetrahydrofolate:dUMP C-methyltransferase (EC 2.1.1.45), encoded by FJOH_RS07640 [Fjoh_1471] or MetaCyc_GIXN_1501_MONOMER.
- H(+) + NADH(2-) + dihydrofolate(2-) <=> (6S)-5,6,7,8-tetrahydrofolate + NAD(+) in the intracellular. 5,6,7,8-tetrahydrofolate:NAD+ oxidoreductase (EC 1.5.1.3), encoded by FJOH_RS07625 [Fjoh_1468].
- H(+) + NADH(2-) + folate <=> dihydrofolate(2-) + NAD(+) in the intracellular. dihydrofolate:NAD+ oxidoreductase (EC 1.5.1.3), encoded by FJOH_RS07625 [Fjoh_1468].
- H(+) + dihydrofolate(2-) + NADPH <=> NADP(+) + (6S)-5,6,7,8-tetrahydrofolate in the intracellular. 5,6,7,8-tetrahydrofolate:NADP+ oxidoreductase (EC 1.5.1.3), encoded by FJOH_RS07625 [Fjoh_1468] or MetaCyc_GIXN_1498_MONOMER.
- H(+) + NADPH + folate <=> dihydrofolate(2-) + NADP(+) in the intracellular. dihydrofolate:NADP+ oxidoreductase (EC 1.5.1.3), encoded by FJOH_RS07625 [Fjoh_1468].
- H(+) + (6R)-5,10-methylenetetrahydrofolate + NADPH <=> 5-methyltetrahydrofolate(2-) + NADP(+) in the intracellular. 5-methyltetrahydrofolate:NADP+ oxidoreductase (EC 1.5.1.20, 1.7.99.5), encoded by metF [Fjoh_1511].
- L-methionine zwitterion + (6S)-5,6,7,8-tetrahydrofolate <=> homocysteine zwitterion + 5-methyltetrahydrofolate(2-) in the intracellular. 5-Methyltetrahydrofolate:L-homocysteine S-methyltransferase (EC 2.1.1.13, 2.1.1.14), encoded by FJOH_RS07835 [Fjoh_1508] or metH [Fjoh_1510] or metE [Fjoh_1519] or FJOH_RS19885 [Fjoh_3839] or MetaCyc_GIXN_1540_MONOMER.
- H(+) + NADH(2-) + (6R)-5,10-methylenetetrahydrofolate <=> 5-methyltetrahydrofolate(2-) + NAD(+) in the intracellular. 5-methyltetrahydrofolate:NAD+ oxidoreductase (EC 1.5.1.20), encoded by metF [Fjoh_1511] or MetaCyc_GIXN_1541_MONOMER.
- 2 H(+) + 2 reduced ferredoxin + (6R)-5,10-methylenetetrahydrofolate <=> 2 oxidized ferredoxin + 5-methyltetrahydrofolate(2-) in the intracellular. 5-methyltetrahydrofolate:ferredoxin oxidoreductase (EC 1.5.7.1), encoded by metF [Fjoh_1511] or MetaCyc_GIXN_1541_MONOMER.
- H(+) + 5-methyltetrahydrofolate(2-) + dimethyl sulfide <=> trimethylsulfonium + (6S)-5,6,7,8-tetrahydrofolate in the intracellular. Trimethylsulfonium:tetrahydrofolate N-methyltransferase (EC 2.1.1.19), no gene assigned.
- H(+) + N(2)-formyl-N(1)-(5-phospho-D-ribosyl)glycinamide(2-) + (6S)-5,6,7,8-tetrahydrofolate <=> 10-formyltetrahydrofolate(2-) + N(1)-(5-phospho-D-ribosyl)glycinamide(1-) in the intracellular. 10-Formyltetrahydrofolate:5'-phosphoribosylglycinamide formyltransferase (EC 2.1.2.2), encoded by purN [Fjoh_1136] or purT [Fjoh_1742] or purH [Fjoh_1459] or MetaCyc_GIXN_1159_MONOMER.
- 10-formyltetrahydrofolate(2-) + 5-amino-1-(5-phospho-D-ribosyl)imidazole-4-carboxamide(2-) <=> 5-formamido-1-(5-phospho-D-ribosyl)imidazole-4-carboxamide(2-) + (6S)-5,6,7,8-tetrahydrofolate in the intracellular. 10-Formyltetrahydrofolate:5'-phosphoribosyl-5-amino-4-imidazolecarboxamide formyltransferase (EC 2.1.2.3), encoded by purH [Fjoh_1459] or purN [Fjoh_1136] or purT [Fjoh_1742] or MetaCyc_GIXN_1489_MONOMER.
- (6R)-5,10-methylenetetrahydrofolate + H2O + glycine <=> L-serine + (6S)-5,6,7,8-tetrahydrofolate in the intracellular. 5,10-Methylenetetrahydrofolate:glycine hydroxymethyltransferase (EC 2.1.2.1), encoded by glyA [Fjoh_3410] or gcvT [Fjoh_2562] or gcvT [Fjoh_4451] or MetaCyc_GIXN_3476_MONOMER.
- NH4(+) + dihydrolipoylprotein + (6R)-5,10-methylenetetrahydrofolate <=> (6S)-5,6,7,8-tetrahydrofolate + S(8)-aminomethyldihydrolipoylprotein in the intracellular. S-aminomethyldihydrolipoylprotein:(6S)-tetrahydrofolate aminomethyltransferase (ammonia-forming) (EC 2.1.2.10), encoded by gcvT [Fjoh_2562] or gcvT [Fjoh_4451] or glyA [Fjoh_3410].
- H2O + 10-formyltetrahydrofolate(2-) <=> H(+) + formate + (6S)-5,6,7,8-tetrahydrofolate in the intracellular. 10-Formyltetrahydrofolate amidohydrolase (EC 3.5.1.10), encoded by purU [Fjoh_2326] or MetaCyc_GIXN_2383_MONOMER.
- ATP + formate + (6S)-5,6,7,8-tetrahydrofolate <=> 10-formyltetrahydrofolate(2-) + ADP + phosphate in the intracellular. Formate:tetrahydrofolate ligase (ADP-forming) (EC 3.5.4.9, 6.3.4.3), encoded by purN [Fjoh_1136] or purH [Fjoh_1459] or purT [Fjoh_1742] or MetaCyc_GIXN_254_MONOMER.
- H2O + (6R)-5,10-methenyltetrahydrofolate <=> H(+) + 10-formyltetrahydrofolate(2-) in the intracellular. 5,10-Methenyltetrahydrofolate 5-hydrolase (decyclizing) (EC 3.5.4.9, 6.3.4.3), encoded by FJOH_RS01300 [Fjoh_0243] or MetaCyc_GIXN_254_MONOMER.
- (6S)-5,6,7,8-tetrahydrofolate + N-formylmethionyl-tRNA(fMet) <=> 10-formyltetrahydrofolate(2-) + Met-tRNA(Met) in the intracellular. 10-Formyltetrahydrofolate:L-methionyl-tRNA N-formyltransferase (EC 2.1.2.9), encoded by fmt [Fjoh_0138].
- H2O + N(1)-(5-phospho-D-ribosyl)glycinamide(1-) + (6R)-5,10-methenyltetrahydrofolate <=> 2 H(+) + N(2)-formyl-N(1)-(5-phospho-D-ribosyl)glycinamide(2-) + (6S)-5,6,7,8-tetrahydrofolate in the intracellular. R04326 (EC 2.1.2.2), encoded by purN [Fjoh_1136] or purT [Fjoh_1742].
- 2 H(+) + 2 NADH(2-) + folate <=> (6S)-5,6,7,8-tetrahydrofolate + 2 NAD(+) in the intracellular. 5,6,7,8-tetrahydrofolate:NAD+ oxidoreductase (EC 1.5.1.3), encoded by FJOH_RS07625 [Fjoh_1468].
- (6R)-5,10-methylenetetrahydrofolate + NAD(+) <=> NADH(2-) + (6R)-5,10-methenyltetrahydrofolate in the intracellular. 5,10-methylenetetrahydrofolate:NAD+ oxidoreductase (EC 1.5.1.15, 1.5.1.5), encoded by FJOH_RS01300 [Fjoh_0243] or MetaCyc_GIXN_254_MONOMER.
- (6R)-5,10-methylenetetrahydrofolate + NADP(+) <=> (6R)-5,10-methenyltetrahydrofolate + NADPH in the intracellular. 5,10-methylenetetrahydrofolate:NADP+ oxidoreductase (EC 1.5.1.5), encoded by FJOH_RS01300 [Fjoh_0243] or MetaCyc_GIXN_254_MONOMER.
- H(+) + ATP + 5-Formyltetrahydrofolate <=> H(+) + (6R)-5,10-methenyltetrahydrofolate + ADP + phosphate in the intracellular. 5-Formyltetrahydrofolate cyclo-ligase (ADP-forming) (EC 6.3.3.2), encoded by FJOH_RS03795 [Fjoh_0724].
- H2O + (6R)-5,10-methenyltetrahydrofolate <=> H(+) + 5-Formyltetrahydrofolate in the intracellular. S-Aminomethyldihydrolipoylprotein:(6S)-tetrahydrofolate aminomethyltransferase (ammonia-forming) (EC 2.1.2.10), encoded by gcvT [Fjoh_2562] or gcvT [Fjoh_4451].
- 2 H(+) + 2 NADPH + folate <=> 2 NADP(+) + (6S)-5,6,7,8-tetrahydrofolate in the intracellular. 5,6,7,8-tetrahydrofolate:NADP+ oxidoreductase (EC 1.5.1.3), encoded by FJOH_RS07625 [Fjoh_1468].
- D-alanine zwitterion + (6R)-5,10-methylenetetrahydrofolate + H2O <=> 2-methylserine zwitterion + (6S)-5,6,7,8-tetrahydrofolate in the intracellular. 5,10-Methylenetetrahydrofolate:D-alanine 2-hydroxymethyltransferase (EC 2.1.2.7), encoded by gcvT [Fjoh_2562] or glyA [Fjoh_3410] or gcvT [Fjoh_4451].